Fatty Acid Degradation in an organism or community that the file does not name
Subsystem of P2_D4 (Mvgnu/glyclact), a genome-scale metabolic model of an organism or community that the file does not name. It holds 4 reactions and 1 gene.
The model file names no subsystems; reactions are grouped by the subsystem or pathway that their identifiers have in BiGG, VMH, KEGG or MetaCyc, so a group may be only a fragment of its pathway.

- H+ + Trans-Hex-2-enoyl-CoA + Nicotinamide adenine dinucleotide - reduced <-> Hexanoyl-CoA (n-C6:0CoA) + Nicotinamide adenine dinucleotide in the cytosol. Acyl-CoA dehydrogenase (hexanoyl-CoA) (EC 1.3.1.44), encoded by EOLJMFIJ_01653. MetaNetX MNXR95308.
- Nicotinamide adenine dinucleotide + Octanoyl-CoA (n-C8:0CoA) <-> H+ + Nicotinamide adenine dinucleotide - reduced + Trans-Oct-2-enoyl-CoA in the cytosol. Acyl-CoA dehydrogenase (octanoyl-CoA) (EC 1.3.99.3), encoded by EOLJMFIJ_01653. MetaNetX MNXR95310.
- Nicotinamide adenine dinucleotide + Tetradecanoyl-CoA (n-C14:0CoA) <-> H+ + Nicotinamide adenine dinucleotide - reduced + Trans-Tetradec-2-enoyl-CoA in the cytosol. Acyl-CoA dehydrogenase (tetradecanoyl-CoA) (EC 1.3.99.3), encoded by EOLJMFIJ_01653. MetaNetX MNXR95315.
- (S)-3-Hydroxybutanoyl-CoA <-> (R)-3-Hydroxybutyryl-CoA in the cytosol. 3 hydroxyacyl CoA dehydratase  3 hydroxybutanoyl CoA, no gene assigned.